KBase model GCF_000013425.1: Transport
Organism: Staphylococcus aureus subsp. aureus NCTC 8325
85 reactions and 78 genes.
The model file names no subsystems; reactions are grouped by the subsystem or pathway that their identifiers have in BiGG, VMH, KEGG or MetaCyc, so a group may be only a fragment of its pathway.

1. ADNt2r
   H+ [extracellular space] + Adenosine [extracellular space] <-> H+ [cytosol] + Adenosine [cytosol]
   Genes: SAOUHSC_00501

2. L-methionine R-oxide transport via ABC system
   H2O [cytosol] + ATP [cytosol] + L-methionine R-oxide [extracellular space] -> ADP [cytosol] + Phosphate [cytosol] + H+ [cytosol] + L-methionine R-oxide [cytosol]
   Genes: SAOUHSC_00844 and SAOUHSC_00426 and SAOUHSC_00424 and SAOUHSC_00843

3. Lead (Pb+2) ABC transporter
   H2O [cytosol] + ATP [cytosol] + Pb [cytosol] -> ADP [cytosol] + Phosphate [cytosol] + H+ [cytosol] + Pb [extracellular space]
   Genes: SAOUHSC_02873

4. glycine transport in/out via proton symport, EC 2.A.3.1.-
   Glycine [extracellular space] + H+ [extracellular space] <-> Glycine [cytosol] + H+ [cytosol]
   Genes: SAOUHSC_02729 and SAOUHSC_01803

5. arsenobetaine transport in via proton symport
   H+ [extracellular space] + ARSENOBETAINE [extracellular space] <-> H+ [cytosol] + ARSENOBETAINE [cytosol]
   Genes: SAOUHSC_02444 and SAOUHSC_01346

6. oligopeptide-transporting ATPase, EC 3.6.3.23, 3.A.1.5.-
   H2O [cytosol] + ATP [cytosol] + L-alanylglycine [extracellular space] -> ADP [cytosol] + Phosphate [cytosol] + H+ [cytosol] + L-alanylglycine [cytosol]
   Genes: (SAOUHSC_00926 and SAOUHSC_00930) or (SAOUHSC_00932 and SAOUHSC_00924) or (SAOUHSC_00925 and SAOUHSC_00929) or SAOUHSC_02767 or (SAOUHSC_00927 and SAOUHSC_00201 and SAOUHSC_00928)

7. deoxyuridine transport in via proton symport
   H+ [extracellular space] + Deoxyuridine [extracellular space] <-> H+ [cytosol] + Deoxyuridine [cytosol]
   Genes: SAOUHSC_00501

8. Dipeptide transport via ABC system (ala-thr), EC 3.A.1.5.-
   H2O [cytosol] + ATP [cytosol] + ala-L-Thr-L [extracellular space] -> ADP [cytosol] + Phosphate [cytosol] + H+ [cytosol] + ala-L-Thr-L [cytosol]
   Genes: (SAOUHSC_00926 and SAOUHSC_00930) or (SAOUHSC_00932 and SAOUHSC_00924) or (SAOUHSC_00925 and SAOUHSC_00929) or SAOUHSC_02767 or (SAOUHSC_00927 and SAOUHSC_00201 and SAOUHSC_00928)

9. phosphate ABC transporter permease protein
   PPi [cytosol] + H+ [cytosol] -> PPi [extracellular space] + H+ [extracellular space]
   Genes: SAOUHSC_00670

10. Dipeptide transport via ABC system (ala-glu), EC 3.A.1.5.-
   H2O [cytosol] + ATP [cytosol] + ala-L-glu-L [extracellular space] -> ADP [cytosol] + Phosphate [cytosol] + H+ [cytosol] + ala-L-glu-L [cytosol]
   Genes: (SAOUHSC_00926 and SAOUHSC_00930) or (SAOUHSC_00932 and SAOUHSC_00924) or (SAOUHSC_00925 and SAOUHSC_00929) or SAOUHSC_02767 or (SAOUHSC_00927 and SAOUHSC_00201 and SAOUHSC_00928)

11. salicin transport via PEP:Pyr PTS
   Phosphoenolpyruvate [cytosol] + Salicin [extracellular space] <-> Pyruvate [cytosol] + Salicin-6P [cytosol]
   Genes: SAOUHSC_01029

12. Lactose transport via PEP:Pyr PTS
   Phosphoenolpyruvate [cytosol] + LACT [extracellular space] <-> Pyruvate [cytosol] + Lactose-6-phosphate [cytosol]
   Genes: SAOUHSC_02450 or SAOUHSC_02451 or SAOUHSC_02450

13. INSt2r
   H+ [extracellular space] + Inosine [extracellular space] <-> H+ [cytosol] + Inosine [cytosol]
   Genes: SAOUHSC_00501

14. Transport of cytidine, extracellular
   H+ [extracellular space] + Cytidine [extracellular space] <-> H+ [cytosol] + Cytidine [cytosol]
   Genes: SAOUHSC_00501

15. glycerol-3-phosphate transport in via proton symport
   H+ [extracellular space] + Glycerol-3-phosphate [extracellular space] <-> H+ [cytosol] + Glycerol-3-phosphate [cytosol]
   Genes: SAOUHSC_00317

16. Transport of thymidine, extracellular
   H+ [extracellular space] + Thymidine [extracellular space] <-> H+ [cytosol] + Thymidine [cytosol]
   Genes: SAOUHSC_00501

17. Branched chain amino acid:H+ symporter (Leucine)
   H+ [extracellular space] + L-Leucine [extracellular space] <-> H+ [cytosol] + L-Leucine [cytosol]
   Genes: SAOUHSC_01411 and SAOUHSC_00151 and SAOUHSC_00282

18. oligopeptide-transporting ATPase, EC 3.6.3.23, 3.A.1.5.-
   H2O [cytosol] + ATP [cytosol] + Cys-Gly [extracellular space] -> ADP [cytosol] + Phosphate [cytosol] + H+ [cytosol] + Cys-Gly [cytosol]
   Genes: (SAOUHSC_00926 and SAOUHSC_00930) or (SAOUHSC_00932 and SAOUHSC_00924) or (SAOUHSC_00925 and SAOUHSC_00929) or SAOUHSC_02767 or (SAOUHSC_00927 and SAOUHSC_00201 and SAOUHSC_00928)

19. nickel transport via ABC system, EC 3.6.3.24, 7.2.2.i
   H2O [cytosol] + ATP [cytosol] + Ni2+ [extracellular space] -> ADP [cytosol] + Phosphate [cytosol] + H+ [cytosol] + Ni2+ [cytosol]
   Genes: SAOUHSC_03033

20. oligopeptide-transporting ATPase, EC 3.6.3.23, 3.A.1.5.-
   H2O [cytosol] + ATP [cytosol] + Gly-Met [extracellular space] -> ADP [cytosol] + Phosphate [cytosol] + H+ [cytosol] + Gly-Met [cytosol]
   Genes: (SAOUHSC_00926 and SAOUHSC_00930) or (SAOUHSC_00932 and SAOUHSC_00924) or (SAOUHSC_00925 and SAOUHSC_00929) or SAOUHSC_02767 or (SAOUHSC_00927 and SAOUHSC_00201 and SAOUHSC_00928)

21. Glucose-6-phosphate transport via phosphate antiport
   2 Phosphate [cytosol] + D-glucose-6-phosphate [extracellular space] <-> 2 Phosphate [extracellular space] + D-glucose-6-phosphate [cytosol]
   Genes: uhpT [SAOUHSC_00183]

22. cytochrome oxidase bo3 (ubiquinol-8: 2.5 protons)
   0.5 O2 [cytosol] + 2.5 H+ [cytosol] + Ubiquinol-8 [cytosol] -> H2O [cytosol] + 2.5 H+ [extracellular space] + Ubiquinone-8 [cytosol]
   Genes: (SAOUHSC_01032 and SAOUHSC_01031) or SAOUHSC_01103 or (SAOUHSC_01002 and SAOUHSC_01001 and SAOUHSC_01000 and SAOUHSC_00999 and SAOUHSC_00693 and SAOUHSC_00692)

23. Transport of deoxyadenosine, extracellular
   H+ [extracellular space] + Deoxyadenosine [extracellular space] <-> H+ [cytosol] + Deoxyadenosine [cytosol]
   Genes: SAOUHSC_00501

24. Choline ABC transport
   H2O [cytosol] + ATP [cytosol] + Choline sulfate [extracellular space] -> ADP [cytosol] + Phosphate [cytosol] + H+ [cytosol] + Choline sulfate [cytosol]
   Genes: SAOUHSC_02742 and SAOUHSC_02741 and SAOUHSC_02744 and SAOUHSC_02743

25. oligopeptide-transporting ATPase, EC 3.6.3.23, 3.A.1.5.-
   H2O [cytosol] + ATP [cytosol] + ala-L-asp-L [extracellular space] -> ADP [cytosol] + Phosphate [cytosol] + H+ [cytosol] + ala-L-asp-L [cytosol]
   Genes: (SAOUHSC_00926 and SAOUHSC_00930) or (SAOUHSC_00932 and SAOUHSC_00924) or (SAOUHSC_00925 and SAOUHSC_00929) or SAOUHSC_02767 or (SAOUHSC_00927 and SAOUHSC_00201 and SAOUHSC_00928)

26. Transport of deoxycytidine, extracellular
   H+ [extracellular space] + Deoxycytidine [extracellular space] <-> H+ [cytosol] + Deoxycytidine [cytosol]
   Genes: SAOUHSC_00501

27. Branched chain amino acid:H+ symporter (Isoleucine)
   H+ [extracellular space] + L-Isoleucine [extracellular space] <-> H+ [cytosol] + L-Isoleucine [cytosol]
   Genes: SAOUHSC_01411 and SAOUHSC_00151 and SAOUHSC_00282

28. Gly-Phe ABC transporters, EC 3.A.1.5.-
   H2O [cytosol] + ATP [cytosol] + Gly-Phe [extracellular space] -> ADP [cytosol] + Phosphate [cytosol] + H+ [cytosol] + Gly-Phe [cytosol]
   Genes: (SAOUHSC_00926 and SAOUHSC_00930) or (SAOUHSC_00932 and SAOUHSC_00924) or (SAOUHSC_00925 and SAOUHSC_00929) or SAOUHSC_02767 or (SAOUHSC_00927 and SAOUHSC_00201 and SAOUHSC_00928)

29. D-serine transport via proton symport, EC 2.A.3.1.-
   H+ [extracellular space] + D-Serine [extracellular space] <-> H+ [cytosol] + D-Serine [cytosol]
   Genes: SAOUHSC_02729 and SAOUHSC_01803

30. SERt2, EC 2.A.42.-.-
   L-Serine [extracellular space] + H+ [extracellular space] <-> L-Serine [cytosol] + H+ [cytosol]
   Genes: SAOUHSC_02729 and SAOUHSC_01803

31. ferrichrome transport via ABC system
   H2O [cytosol] + ATP [cytosol] + Ferrichrome [extracellular space] -> ADP [cytosol] + Phosphate [cytosol] + H+ [cytosol] + Ferrichrome [cytosol]
   Genes: (SAOUHSC_00746 and SAOUHSC_00749 and SAOUHSC_00748 and SAOUHSC_00747) or SAOUHSC_00654 or (SAOUHSC_02428 and SAOUHSC_02427) or (SAOUHSC_02430 and SAOUHSC_00976 and SAOUHSC_00074)

32. Aspartate-H+ symport
   L-Aspartate [extracellular space] + H+ [extracellular space] <-> L-Aspartate [cytosol] + H+ [cytosol]
   Genes: SAOUHSC_02667

33. L-alanine transport in via proton symport
   L-Alanine [extracellular space] + H+ [extracellular space] <-> L-Alanine [cytosol] + H+ [cytosol]
   Genes: SAOUHSC_01354

34. Alanine-Sodium symporter
   L-Alanine [extracellular space] + Na+ [extracellular space] <-> L-Alanine [cytosol] + Na+ [cytosol]
   Genes: SAOUHSC_00949

35. Butyro-betaine ABC transport
   H2O [cytosol] + ATP [cytosol] + Butyro-betaine [extracellular space] -> ADP [cytosol] + Phosphate [cytosol] + H+ [cytosol] + Butyro-betaine [cytosol]
   Genes: SAOUHSC_00731

36. Gly-Cys ABC transporters, EC 3.A.1.5.-
   H2O [cytosol] + ATP [cytosol] + Gly-Cys [extracellular space] -> ADP [cytosol] + Phosphate [cytosol] + H+ [cytosol] + Gly-Cys [cytosol]
   Genes: (SAOUHSC_00926 and SAOUHSC_00930) or (SAOUHSC_00932 and SAOUHSC_00924) or (SAOUHSC_00925 and SAOUHSC_00929) or SAOUHSC_02767 or (SAOUHSC_00927 and SAOUHSC_00201 and SAOUHSC_00928)

37. deoxyguanosine transport in via proton symport
   H+ [extracellular space] + Deoxyguanosine [extracellular space] <-> H+ [cytosol] + Deoxyguanosine [cytosol]
   Genes: SAOUHSC_00501

38. Xanthine ion-coupled transport, EC 2.A.40.-.-
   H+ [extracellular space] + XAN [extracellular space] <-> H+ [cytosol] + XAN [cytosol]
   Genes: SAOUHSC_00373

39. oligopeptide-transporting ATPase, EC 3.6.3.23, 3.A.1.5.-
   H2O [cytosol] + ATP [cytosol] + Gly-Gln [extracellular space] -> ADP [cytosol] + Phosphate [cytosol] + H+ [cytosol] + Gly-Gln [cytosol]
   Genes: (SAOUHSC_00926 and SAOUHSC_00930) or (SAOUHSC_00932 and SAOUHSC_00924) or (SAOUHSC_00925 and SAOUHSC_00929) or SAOUHSC_02767 or (SAOUHSC_00927 and SAOUHSC_00201 and SAOUHSC_00928)

40. riboflavin transport in via proton symport
   H+ [extracellular space] + Riboflavin [extracellular space] <-> H+ [cytosol] + Riboflavin [cytosol]
   Genes: SAOUHSC_01505

41. deoxyinosine transport in via proton symport
   H+ [extracellular space] + Deoxyinosine [extracellular space] <-> H+ [cytosol] + Deoxyinosine [cytosol]
   Genes: SAOUHSC_00501

42. iron (III) dicitrate transport via ABC system
   H2O [cytosol] + ATP [cytosol] + 2 Citrate [extracellular space] + fe3 [extracellular space] -> ADP [cytosol] + Phosphate [cytosol] + H+ [cytosol] + 2 Citrate [cytosol] + fe3 [cytosol]
   Genes: SAOUHSC_00614

43. ammonium transport out via K+ antiport
   NH3 [extracellular space] + K+ [cytosol] <-> NH3 [cytosol] + K+ [extracellular space]
   Genes: SAOUHSC_02270

44. Heme transport via ABC system
   H2O [cytosol] + ATP [cytosol] + Heme [extracellular space] -> ADP [cytosol] + Phosphate [cytosol] + Heme [cytosol] + H+ [cytosol]
   Genes: SAOUHSC_00976 and SAOUHSC_02430 and SAOUHSC_00074 and SAOUHSC_02428 and SAOUHSC_02427

45. D-alanine transport via proton symport, EC 2.A.3.1.-
   H+ [extracellular space] + D-Alanine [extracellular space] <-> H+ [cytosol] + D-Alanine [cytosol]
   Genes: (SAOUHSC_02729 and SAOUHSC_01803) or SAOUHSC_01354 or (SAOUHSC_02729 and SAOUHSC_01803)

46. Na+/malate symporter
   L-Malate [extracellular space] + Na+ [extracellular space] <-> L-Malate [cytosol] + Na+ [cytosol]
   Genes: SAOUHSC_03030

47. Maltose permease MAL31, EC 2.A.56.-.-
   H+ [extracellular space] + L-Malate [extracellular space] <-> H+ [cytosol] + L-Malate [cytosol]
   Genes: SAOUHSC_03030

48. monosaccharide-transporting ATPase, EC 3.6.3.17
   H2O [cytosol] + ATP [cytosol] + Thyminose [extracellular space] -> ADP [cytosol] + Phosphate [cytosol] + H+ [cytosol] + Thyminose [cytosol]
   Genes: SAOUHSC_00240

49. Arsenate transporter
   Arsenate [cytosol] -> Arsenate [extracellular space]
   Genes: SAOUHSC_01893

50. Inorganic phosphate transporter, EC 2.A.20.-.-
   Phosphate [cytosol] + H+ [cytosol] -> Phosphate [extracellular space] + H+ [extracellular space]
   Genes: SAOUHSC_00670

51. Gly-Try ABC transporters, EC 3.A.1.5.-
   H2O [cytosol] + ATP [cytosol] + Gly-Tyr [extracellular space] -> ADP [cytosol] + Phosphate [cytosol] + H+ [cytosol] + Gly-Tyr [cytosol]
   Genes: (SAOUHSC_00926 and SAOUHSC_00930) or (SAOUHSC_00932 and SAOUHSC_00924) or (SAOUHSC_00925 and SAOUHSC_00929) or SAOUHSC_02767 or (SAOUHSC_00927 and SAOUHSC_00201 and SAOUHSC_00928)

52. Proton sodium antiport
   H+ [cytosol] + Na+ [extracellular space] <-> H+ [extracellular space] + Na+ [cytosol]
   Genes: (SAOUHSC_00946 and SAOUHSC_02731 and SAOUHSC_00633) or (SAOUHSC_02573 and SAOUHSC_00946 and SAOUHSC_00633 and SAOUHSC_02731)

53. Glycine betaine transport via proton symport, reversible, EC 2.A.1.6.-
   H+ [extracellular space] + BET [extracellular space] <-> H+ [cytosol] + BET [cytosol]
   Genes: SAOUHSC_02444 and SAOUHSC_01346

54. cobalt transport in/out via permease (no H+)
   Co2+ [cytosol] <-> Co2+ [extracellular space]
   Genes: SAOUHSC_02660 and SAOUHSC_02624

55. arsenobetaine transport in via ABC system
   H2O [cytosol] + ATP [cytosol] + ARSENOBETAINE [extracellular space] -> ADP [cytosol] + Phosphate [cytosol] + H+ [cytosol] + ARSENOBETAINE [cytosol]
   Genes: SAOUHSC_00731

56. L-methionine S-oxide transport via ABC system
   H2O [cytosol] + ATP [cytosol] + L-Methionine S-oxide [extracellular space] -> ADP [cytosol] + Phosphate [cytosol] + H+ [cytosol] + L-Methionine S-oxide [cytosol]
   Genes: SAOUHSC_00424 and SAOUHSC_00426 and SAOUHSC_00844 and SAOUHSC_00843

57. Transport of a-ketoglutarate, extracellular, EC 2.A.1.6.-
   2-Oxoglutarate [extracellular space] + H+ [extracellular space] <-> 2-Oxoglutarate [cytosol] + H+ [cytosol]
   Genes: SAOUHSC_03030

58. oligopeptide-transporting ATPase, EC 3.6.3.23, 3.A.1.5.-
   H2O [cytosol] + ATP [cytosol] + Ala-Leu [extracellular space] -> ADP [cytosol] + Phosphate [cytosol] + H+ [cytosol] + Ala-Leu [cytosol]
   Genes: (SAOUHSC_00926 and SAOUHSC_00930) or (SAOUHSC_00932 and SAOUHSC_00924) or (SAOUHSC_00925 and SAOUHSC_00929) or SAOUHSC_02767 or (SAOUHSC_00927 and SAOUHSC_00201 and SAOUHSC_00928)

59. oligopeptide-transporting ATPase, EC 3.6.3.23
   H2O [cytosol] + ATP [cytosol] + gly-asp-L [extracellular space] -> ADP [cytosol] + Phosphate [cytosol] + H+ [cytosol] + gly-asp-L [cytosol]
   Genes: (SAOUHSC_00926 and SAOUHSC_00930) or (SAOUHSC_00932 and SAOUHSC_00924) or (SAOUHSC_00925 and SAOUHSC_00929) or SAOUHSC_02767 or (SAOUHSC_00927 and SAOUHSC_00201 and SAOUHSC_00928)

60. Fe(III)dicitrate-ABC transport, EC 3.6.3.34, 7.2.2.r
   H2O [cytosol] + ATP [cytosol] + Fe(III)dicitrate [extracellular space] -> ADP [cytosol] + Phosphate [cytosol] + H+ [cytosol] + Fe(III)dicitrate [cytosol]
   Genes: SAOUHSC_00614

61. nitrate transport in via proton symport
   H+ [extracellular space] + Nitrate [extracellular space] <-> H+ [cytosol] + Nitrate [cytosol]
   Genes: SAOUHSC_02671

62. Dipeptide transport via ABC system (gly-pro-L), EC 3.A.1.5.-
   H2O [cytosol] + ATP [cytosol] + gly-pro-L [extracellular space] -> ADP [cytosol] + Phosphate [cytosol] + H+ [cytosol] + gly-pro-L [cytosol]
   Genes: (SAOUHSC_00926 and SAOUHSC_00930) or (SAOUHSC_00932 and SAOUHSC_00924) or (SAOUHSC_00925 and SAOUHSC_00929) or SAOUHSC_02767 or (SAOUHSC_00927 and SAOUHSC_00201 and SAOUHSC_00928)

63. D-ribose transport out via ABC system, EC 3.A.1.2.-
   H2O [cytosol] + ATP [cytosol] + D-Ribose [cytosol] -> ADP [cytosol] + Phosphate [cytosol] + H+ [cytosol] + D-Ribose [extracellular space]
   Genes: SAOUHSC_00240

64. Gly-Leu ABC transporters, EC 3.A.1.5.-
   H2O [cytosol] + ATP [cytosol] + Gly-Leu [extracellular space] -> ADP [cytosol] + Phosphate [cytosol] + H+ [cytosol] + Gly-Leu [cytosol]
   Genes: (SAOUHSC_00926 and SAOUHSC_00930) or (SAOUHSC_00932 and SAOUHSC_00924) or (SAOUHSC_00925 and SAOUHSC_00929) or SAOUHSC_02767 or (SAOUHSC_00927 and SAOUHSC_00201 and SAOUHSC_00928)

65. Biotin ABC transporter
   H2O [cytosol] + ATP [cytosol] + BIOT [extracellular space] -> ADP [cytosol] + Phosphate [cytosol] + H+ [cytosol] + BIOT [cytosol]
   Genes: SAOUHSC_02552

66. ABC-type manganese permease complex, EC 3.6.3.35, 3.A.1.15.-, 7.2.2.c
   H2O [cytosol] + ATP [cytosol] + Mn2+ [extracellular space] -> ADP [cytosol] + Phosphate [cytosol] + Mn2+ [cytosol] + H+ [cytosol]
   Genes: SAOUHSC_00634 and SAOUHSC_00637 and SAOUHSC_00636

67. O2 transport via diffusion
   O2 [extracellular space] <-> O2 [cytosol]

68. choline transport via proton symport
   H+ [extracellular space] + Choline [extracellular space] <-> H+ [cytosol] + Choline [cytosol]
   Genes: SAOUHSC_02937

69. Dipeptide transport via ABC system (gly-glu)
   H2O [cytosol] + ATP [cytosol] + gly-glu-L [extracellular space] -> ADP [cytosol] + Phosphate [cytosol] + H+ [cytosol] + gly-glu-L [cytosol]
   Genes: (SAOUHSC_00926 and SAOUHSC_00930) or (SAOUHSC_00932 and SAOUHSC_00924) or (SAOUHSC_00925 and SAOUHSC_00929) or SAOUHSC_02767 or (SAOUHSC_00927 and SAOUHSC_00201 and SAOUHSC_00928)

70. L-valine transport in via proton symport
   H+ [extracellular space] + L-Valine [extracellular space] <-> H+ [cytosol] + L-Valine [cytosol]
   Genes: SAOUHSC_01411 and SAOUHSC_00151 and SAOUHSC_00282

71. oligopeptide-transporting ATPase, EC 3.6.3.23, 3.A.1.5.-
   H2O [cytosol] + ATP [cytosol] + Ala-Gln [extracellular space] -> ADP [cytosol] + Phosphate [cytosol] + H+ [cytosol] + Ala-Gln [cytosol]
   Genes: (SAOUHSC_00926 and SAOUHSC_00930) or (SAOUHSC_00932 and SAOUHSC_00924) or (SAOUHSC_00925 and SAOUHSC_00929) or SAOUHSC_02767 or (SAOUHSC_00927 and SAOUHSC_00201 and SAOUHSC_00928)

72. Uracil permease, EC 2.A.40.-.-
   H+ [extracellular space] + Uracil [extracellular space] <-> H+ [cytosol] + Uracil [cytosol]
   Genes: SAOUHSC_01165

73. Dipeptide transport via ABC system (met-ala), EC 3.A.1.5.-
   H2O [cytosol] + ATP [cytosol] + met-L-ala-L [extracellular space] -> ADP [cytosol] + Phosphate [cytosol] + H+ [cytosol] + met-L-ala-L [cytosol]
   Genes: (SAOUHSC_00926 and SAOUHSC_00930) or (SAOUHSC_00932 and SAOUHSC_00924) or (SAOUHSC_00925 and SAOUHSC_00929) or SAOUHSC_02767 or (SAOUHSC_00927 and SAOUHSC_00201 and SAOUHSC_00928)

74. Dipeptide transport via ABC system (gly-asn), EC 3.A.1.5.-
   H2O [cytosol] + ATP [cytosol] + gly-asn-L [extracellular space] -> ADP [cytosol] + Phosphate [cytosol] + H+ [cytosol] + gly-asn-L [cytosol]
   Genes: (SAOUHSC_00926 and SAOUHSC_00930) or (SAOUHSC_00932 and SAOUHSC_00924) or (SAOUHSC_00925 and SAOUHSC_00929) or SAOUHSC_02767 or (SAOUHSC_00927 and SAOUHSC_00201 and SAOUHSC_00928)

75. oligopeptide-transporting ATPase, EC 3.6.3.23, 3.A.1.5.-
   H2O [cytosol] + ATP [cytosol] + Ala-His [extracellular space] -> ADP [cytosol] + Phosphate [cytosol] + H+ [cytosol] + Ala-His [cytosol]
   Genes: (SAOUHSC_00926 and SAOUHSC_00930) or (SAOUHSC_00932 and SAOUHSC_00924) or (SAOUHSC_00925 and SAOUHSC_00929) or SAOUHSC_02767 or (SAOUHSC_00927 and SAOUHSC_00201 and SAOUHSC_00928)

76. CO2 transporter via diffusion
   CO2 [extracellular space] <-> CO2 [cytosol]

77. chlorideion transport out via diffusion
   Cl- [extracellular space] -> Cl- [cytosol]

78. sulfate transport in via proton symport, EC 2.A.53.-.-
   Sulfate [extracellular space] + H+ [extracellular space] -> Sulfate [cytosol] + H+ [cytosol]

79. transport of 4-hydroxybenzyl alcohol [extraorganism-cytosol](passive)
   4-Hydroxy-benzylalcohol [cytosol] -> 4-Hydroxy-benzylalcohol [extracellular space]

80. Copper transport via ABC system
   H2O [cytosol] + ATP [cytosol] + Cu2+ [extracellular space] -> ADP [cytosol] + Phosphate [cytosol] + Cu2+ [cytosol] + H+ [cytosol]
   Genes: SAOUHSC_02873

81. Copper-transporting ATPase, EC 3.6.3.-, 3.6.3.4, 3.A.3.-.-
   H2O [cytosol] + ATP [cytosol] + Cu2+ [cytosol] -> ADP [cytosol] + Phosphate [cytosol] + Cu2+ [extracellular space] + H+ [cytosol]
   Genes: SAOUHSC_02873

82. Mg2+-importing ATPase, EC 3.6.3.2, 7.2.2.m
   H2O [cytosol] + ATP [cytosol] + Mg [extracellular space] -> ADP [cytosol] + Phosphate [cytosol] + H+ [cytosol] + Mg [cytosol]

83. magnesium transport in/out via permease (no H+), EC 1.A.35.-.-
   Mg [cytosol] <-> Mg [extracellular space]
   Genes: SAOUHSC_02660 and SAOUHSC_02624

84. EX_pro_L_e
   L-Proline [cytosol] <-> L-Proline [extracellular space]
   Genes: SAOUHSC_00556

85. L-proline transport in via proton symport
   H+ [extracellular space] + L-Proline [extracellular space] <-> H+ [cytosol] + L-Proline [cytosol]
   Genes: SAOUHSC_00556